One subsystem of Leptolyngbya_sp.O-77 (paromita98/RECONSTRUCTION-OF-GENOME-SCALE-METABOLIC-MODEL), a genome-scale metabolic model of an organism or community that the file does not name: 40 reactions and 11 genes.

reaction | equation | compartment | EC | gene rule | PMID
Butyryl-[acyl-carrier protein]:malonyl-CoA C-acyltransferase(decarboxylating, oxoacyl- and enoyl-reducing) | H+ + NADH + But-2-enoyl-[acyl-carrier protein] -> NAD + Butyryl-ACP | cytosol | 1.3.1.9 | NZ_AP017367_1_1185287_1186063 or NZ_AP017367_1_648663_650432 | -
butyryl-[acyl-carrier protein]:malonyl-[acyl-carrier-protein] C-acyltransferase (decarboxylating) | H+ + Butyryl-ACP + Malonyl-acyl-carrierprotein- -> CO2 + 3-Oxohexanoyl-[acp] + ACP | cytosol | 2.3.1.179, 2.3.1.41 | NZ_AP017367_1_3902520_3903743 or NZ_AP017367_1_648663_650432 or NZ_AP017367_1_808403_807441 | -
(3R)-3-Hydroxyhexanoyl-[acyl-carrier-protein]:NADP+ oxidoreductase | NADP + D-3-Hydroxyhexanoyl-[acp] <-> H+ + NADPH + 3-Oxohexanoyl-[acp] | cytosol | 1.1.1.100 | NZ_AP017367_1_3282122_3281394 or NZ_AP017367_1_648663_650432 | -
acetyl-CoA:[acyl-carrier-protein] S-acetyltransferase | Acetyl-CoA + ACP <-> CoA + Acetyl-ACP | cytosol | 2.3.1.180 | NZ_AP017367_1_4531520_4538059 or NZ_AP017367_1_648663_650432 or NZ_AP017367_1_808403_807441 | -
Acyl-[acyl-carrier-protein]:malonyl-[acyl-carrier-protein] C-acyltransferase (decarboxylating) | H+ + Malonyl-acyl-carrierprotein- + Acetyl-ACP -> CO2 + Acetoacetyl-ACP + ACP | cytosol | 2.3.1.179, 2.3.1.41 | NZ_AP017367_1_3902520_3903743 or NZ_AP017367_1_648663_650432 or NZ_AP017367_1_808403_807441 | -
(3R)-3-Hydroxybutanoyl-[acyl-carrier protein]:NADP+ oxidoreductase | NADP + (R)-3-Hydroxybutanoyl-[acyl-carrier protein] <-> H+ + NADPH + Acetoacetyl-ACP | cytosol | 1.1.1.100 | NZ_AP017367_1_3282122_3281394 or NZ_AP017367_1_648663_650432 | -
Malonyl-CoA:[acyl-carrier-protein] S-malonyltransferase | Malonyl-CoA + ACP -> CoA + Malonyl-acyl-carrierprotein- | cytosol | 2.3.1.39 | NZ_AP017367_1_648663_650432 or NZ_AP017367_1_807364_806489 | -
Octanoyl-[acyl-carrier protein]:malonyl-[acyl-carrier-protein] C-acyltransferase (decarboxylating) | H+ + Octanoyl-ACP + Malonyl-acyl-carrierprotein- -> CO2 + 3-oxodecanoyl-acp + ACP | cytosol | 2.3.1.179, 2.3.1.41 | NZ_AP017367_1_3902520_3903743 or NZ_AP017367_1_648663_650432 or NZ_AP017367_1_808403_807441 | -
(3R)-3-Hydroxydecanoyl-[acyl-carrier-protein]:NADP+ oxidoreductase | H+ + NADPH + 3-oxodecanoyl-acp -> NADP + (R)-3-Hydroxydecanoyl-[acyl-carrier protein] | cytosol | 1.1.1.100 | NZ_AP017367_1_3282122_3281394 or NZ_AP017367_1_648663_650432 | -
(3R)-3-Hydroxybutanoyl-[acyl-carrier-protein] hydro-lyase | (R)-3-Hydroxydecanoyl-[acyl-carrier protein] <-> H2O + (2E)-Decenoyl-[acp] | cytosol | 2.3.1.86 | NZ_AP017367_1_259765_259325 or NZ_AP017367_1_648663_650432 | -
Decanoyl-[acyl-carrier protein]:malonyl-CoA C-acyltransferase(decarboxylating, oxoacyl- and enoyl-reducing) | H+ + NADH + (2E)-Decenoyl-[acp] -> NAD + Decanoyl-ACP | cytosol | 1.3.1.9 | NZ_AP017367_1_1185287_1186063 or NZ_AP017367_1_648663_650432 | -
Decanoyl-[acyl-carrier protein]:malonyl-[acyl-carrier-protein] C-acyltransferase (decarboxylating) | H+ + Decanoyl-ACP + Malonyl-acyl-carrierprotein- -> CO2 + 3-oxododecanoyl-acp + ACP | cytosol | 2.3.1.179, 2.3.1.41 | NZ_AP017367_1_3902520_3903743 or NZ_AP017367_1_648663_650432 or NZ_AP017367_1_808403_807441 | -
(3R)-3-Hydroxydodecanoyl-[acyl-carrier-protein]:NADP+ oxidoreductase | NADP + D-3-Hydroxydodecanoyl-[acp] <-> H+ + NADPH + 3-oxododecanoyl-acp | cytosol | 1.1.1.100 | NZ_AP017367_1_3282122_3281394 or NZ_AP017367_1_648663_650432 | -
fatty-acyl-ACP hydrolase | H2O + Decanoyl-ACP -> H+ + ACP + Decanoate | cytosol | 3.1.2.14 | - | -
Decanoyl-[acyl-carrier protein]:malonyl-CoA C-acyltransferase(decarboxylating, oxoacyl- and enoyl-reducing and thioester-hydrolysing) | H+ + NADPH + (2E)-Decenoyl-[acp] -> NADP + Decanoyl-ACP | cytosol | 1.3.1.39, 1.3.1.10 | NZ_AP017367_1_1185278_1186039 or NZ_AP017367_1_648663_650432 | -
Tetradecanoyl-[acyl-carrier protein]:malonyl-[acyl-carrier-protein] C-acyltransferase (decarboxylating) | H+ + Myristoyl-ACP + Malonyl-acyl-carrierprotein- -> CO2 + 3-oxohexadecanoyl-acp + ACP | cytosol | 2.3.1.179, 2.3.1.41 | NZ_AP017367_1_3902520_3903743 or NZ_AP017367_1_648663_650432 or NZ_AP017367_1_808403_807441 | -
(3R)-3-Hydroxypalmitoyl-[acyl-carrier-protein]:NADP+ oxidoreductase | NADP + R-3-hydroxypalmitoyl-acyl-carrierprotein- <-> H+ + NADPH + 3-oxohexadecanoyl-acp | cytosol | 1.1.1.100 | NZ_AP017367_1_3282122_3281394 or NZ_AP017367_1_648663_650432 | -
dodecanoyl-[acyl-carrier-protein]:malonyl-[acyl-carrier-protein] C-acyltransferase (decarboxylating) | H+ + Dodecanoyl-ACP + Malonyl-acyl-carrierprotein- -> CO2 + 3-oxotetradecanoyl-acp + ACP | cytosol | 2.3.1.179, 2.3.1.41 | NZ_AP017367_1_3902520_3903743 or NZ_AP017367_1_648663_650432 or NZ_AP017367_1_808403_807441 | -
(3R)-3-Hydroxytetradecanoyl-[acyl-carrier-protein]:NADP+ oxidoreductase | NADP + HMA <-> H+ + NADPH + 3-oxotetradecanoyl-acp | cytosol | 1.1.1.100 | NZ_AP017367_1_3282122_3281394 or NZ_AP017367_1_648663_650432 | -
hexanoyl-[acyl-carrier protein]:malonyl-[acyl-carrier-protein] C-acyltransferase (decarboxylating) | H+ + Hexanoyl-ACP + Malonyl-acyl-carrierprotein- -> CO2 + 3-oxooctanoyl-acp + ACP | cytosol | 2.3.1.179, 2.3.1.41 | NZ_AP017367_1_3902520_3903743 or NZ_AP017367_1_648663_650432 or NZ_AP017367_1_808403_807441 | -
(3R)-3-Hydroxyoctanoyl-[acyl-carrier-protein]:NADP+ oxidoreductase | NADP + (R)-3-Hydroxyoctanoyl-[acyl-carrier protein] <-> H+ + NADPH + 3-oxooctanoyl-acp | cytosol | 1.1.1.100 | NZ_AP017367_1_3282122_3281394 or NZ_AP017367_1_648663_650432 | -
Dodecanoyl-[acyl-carrier protein]:malonyl-CoA C-acyltransferase(decarboxylating, oxoacyl- and enoyl-reducing) | H+ + NADH + (2E)-Dodecenoyl-[acp] -> NAD + Dodecanoyl-ACP | cytosol | 1.3.1.9 | NZ_AP017367_1_1185287_1186063 or NZ_AP017367_1_648663_650432 | -
Dodecanoyl-[acyl-carrier-protein] hydrolase | H2O + Dodecanoyl-ACP -> H+ + ACP + ddca | cytosol | 3.1.2.21 | NZ_AP017367_1_1132494_1134830 or NZ_AP017367_1_3479093_3476793 | -
(3R)-3-Hydroxybutanoyl-[acyl-carrier-protein] hydro-lyase | D-3-Hydroxyhexanoyl-[acp] <-> H2O + (2E)-Hexenoyl-[acp] | cytosol | 2.3.1.86 | NZ_AP017367_1_259765_259325 or NZ_AP017367_1_648663_650432 | -
Hexanoyl-[acyl-carrier protein]:malonyl-CoA C-acyltransferase(decarboxylating, oxoacyl- and enoyl-reducing) | H+ + NADH + (2E)-Hexenoyl-[acp] -> NAD + Hexanoyl-ACP | cytosol | 1.3.1.9 | NZ_AP017367_1_1185287_1186063 or NZ_AP017367_1_648663_650432 | -
Hexanoyl-[acyl-carrier protein]:oxoacyl- and enoyl-reducing and thioester-hydrolysing) | H+ + NADPH + (2E)-Hexenoyl-[acp] -> NADP + Hexanoyl-ACP | cytosol | 1.3.1.10, 1.3.1.104, 1.3.1.39 | NZ_AP017367_1_1185278_1186039 or NZ_AP017367_1_648663_650432 | -
(3R)-3-Hydroxypalmitoyl-[acyl-carrier-protein] hydro-lyase | R-3-hydroxypalmitoyl-acyl-carrierprotein- <-> H2O + (2E)-Hexadecenoyl-[acp] | cytosol | 2.3.1.86 | NZ_AP017367_1_259765_259325 or NZ_AP017367_1_648663_650432 | -
Hexadecanoyl-[acyl-carrier protein]:malonyl-CoA C-acyltransferase(decarboxylating, oxoacyl- and enoyl-reducing) | H+ + NADH + (2E)-Hexadecenoyl-[acp] -> NAD + hexadecanoyl-acp | cytosol | 1.3.1.9 | NZ_AP017367_1_1185287_1186063 or NZ_AP017367_1_648663_650432 | -
Hexadecanoyl-[acyl-carrier protein:malonyl-CoA C-acyltransferase(decarboxylating, oxoacyl- and enoyl-reducing and thioester-hydrolysing) | H+ + NADPH + (2E)-Hexadecenoyl-[acp] -> NADP + hexadecanoyl-acp | cytosol | 1.3.1.39, 1.3.1.10 | NZ_AP017367_1_1185278_1186039 or NZ_AP017367_1_648663_650432 | -
(3R)-3-Hydroxybutanoyl-[acyl-carrier-protein] hydro-lyase | (R)-3-Hydroxyoctanoyl-[acyl-carrier protein] -> H2O + (2E)-Octenoyl-[acp] | cytosol | 2.3.1.86 | NZ_AP017367_1_259765_259325 or NZ_AP017367_1_648663_650432 | -
Octanoyl-[acyl-carrier protein]:malonyl-CoA C-acyltransferase(decarboxylating, oxoacyl- and enoyl-reducing) | H+ + NADH + (2E)-Octenoyl-[acp] -> NAD + Octanoyl-ACP | cytosol | 1.3.1.9 | NZ_AP017367_1_1185287_1186063 or NZ_AP017367_1_648663_650432 | -
fatty-acyl-ACP hydrolase | H2O + Octanoyl-ACP -> H+ + ACP + octanoate | cytosol | 3.1.2.14 | - | -
Octanoyl-[acyl-carrier protein]:malonyl-CoA C-acyltransferase(decarboxylating, oxoacyl- and enoyl-reducing and thioester-hydrolysing) | H+ + NADPH + (2E)-Octenoyl-[acp] -> NADP + Octanoyl-ACP | cytosol | 1.3.1.10, 1.3.1.104, 1.3.1.39 | NZ_AP017367_1_1185278_1186039 or NZ_AP017367_1_648663_650432 | -
(3R)-3-Hydroxypalmitoyl-[acyl-carrier-protein] hydro-lyase | HMA <-> H2O + (2E)-Tetradecenoyl-[acp] | cytosol | 2.3.1.86 | NZ_AP017367_1_259765_259325 or NZ_AP017367_1_648663_650432 | -
Tetradecanoyl-[acyl-carrier protein]:malonyl-CoA C-acyltransferase(decarboxylating, oxoacyl- and enoyl-reducing) | H+ + NADH + (2E)-Tetradecenoyl-[acp] -> NAD + Myristoyl-ACP | cytosol | 1.3.1.9 | NZ_AP017367_1_1185287_1186063 or NZ_AP017367_1_648663_650432 | -
fatty-acyl-ACP hydrolase | H2O + Myristoyl-ACP -> H+ + ACP + Myristic acid | cytosol | 3.1.2.14 | - | -
Tetradecanoyl-[acyl-carrier protein]:malonyl-CoA C-acyltransferase(decarboxylating, oxoacyl- and enoyl-reducing and thioester-hydrolysing) | H+ + NADPH + (2E)-Tetradecenoyl-[acp] -> NADP + Myristoyl-ACP | cytosol | 1.3.1.39, 1.3.1.10 | NZ_AP017367_1_1185278_1186039 or NZ_AP017367_1_648663_650432 | -
Dodecanoyl-[acyl-carrier protein]: malonyl-CoA C-acyltransferase(decarboxylating, oxoacyl- and enoyl-reducing and thioester-hydrolysing) | H+ + NADPH + (2E)-Dodecenoyl-[acp] -> NADP + Dodecanoyl-ACP | cytosol | 1.3.1.10, 1.3.1.104, 1.3.1.39 | NZ_AP017367_1_1185278_1186039 or NZ_AP017367_1_648663_650432 | -
fatty-acyl-ACP hydrolase | H2O + Octadecanoyl-ACP -> H+ + ACP + ocdca | cytosol | 3.1.2.14 | - | -
RXN-9548 | H2O + Stearoyl-[acyl-carrier protein] -> H+ + ACP + ocdca | cytosol | 3.1.2.14 | - | -

Subsystem: palmitate biosynthesis I (type I fatty acid synthase)